Path2Models BMID000000141987: Pentose and glucuronate interconversions
Organism: Acinetobacter calcoaceticus (strain PHEA-2)
6 reactions and 14 genes.
The model assigns no subsystems; reactions are grouped by the KEGG pathway of their KEGG reaction, so a group may be only a fragment of its pathway. Arrows are two-way because the pipeline did not curate directions.

reaction | equation | compartment | EC | gene rule | PMID
D-Ribulose-5-phosphate 3-epimerase | D-xylulose 5-phosphate(2-) <=> D-ribulose 5-phosphate(2-) | intracellular | 5.1.3.1 | rpe or MetaCyc_GH86_3625_MONOMER | -
UTP:alpha-D-glucose-1-phosphate uridylyltransferase | H(+) + diphosphate(3-) + UDP-D-glucose(2-) <=> H(+) + UTP (3-) + alpha-D-glucose 1-phosphate(2-) | intracellular | 2.7.7.9 | galU or MetaCyc_GH86_3038_MONOMER | -
UDP-glucose:NAD+ 6-oxidoreductase | H2O + UDP-D-glucose(2-) + 2 NAD(+) <=> 3 H(+) + 2 NADH(2-) + UDP-alpha-D-glucuronate(3-) | intracellular | 1.1.1.22 | udg or MetaCyc_GH86_3025_MONOMER or MetaCyc_GH86_3039_MONOMER | -
L-Arabitol:NADP+ 1-oxidoreductase | H(+) + L-arabinopyranose + NADPH <=> NADP(+) + L-arabinitol | intracellular | 1.1.1.21 | MetaCyc_GH86_2965_MONOMER or MetaCyc_GH86_2966_MONOMER | -
2,5-dioxopentanoate:NADP+ 5-oxidoreductase | H2O + NADP(+) + 2,5-dioxopentanoate <=> 2 H(+) + 2-oxoglutarate + NADPH | intracellular | 1.2.1.-, 1.2.1.26, 1.2.1.3 | MetaCyc_GH86_391_MONOMER or MetaCyc_GH86_689_MONOMER or MetaCyc_GH86_1271_MONOMER or MetaCyc_GH86_1328_MONOMER | -
L-ribulose-5-phosphate 4-epimerase | D-xylulose 5-phosphate(2-) <=> L-ribulose 5-phosphate(2-) | intracellular | 5.1.3.4 | MetaCyc_GH86_2939_MONOMER | -

Genes: rpe, MetaCyc_GH86_3625_MONOMER, galU, MetaCyc_GH86_3038_MONOMER, udg, MetaCyc_GH86_3025_MONOMER, MetaCyc_GH86_3039_MONOMER, MetaCyc_GH86_2965_MONOMER, MetaCyc_GH86_2966_MONOMER, MetaCyc_GH86_391_MONOMER, MetaCyc_GH86_689_MONOMER, MetaCyc_GH86_1271_MONOMER, MetaCyc_GH86_1328_MONOMER, MetaCyc_GH86_2939_MONOMER